Mycobacterium_tuberculosis_SEED_model (slillington/Mtb_inhibition): Amino sugar and nucleotide sugar metabolism
Organism: Mycobacterium tuberculosis
9 reactions and 20 genes.
The model file names no subsystems; reactions are grouped by the subsystem or pathway that their identifiers have in BiGG, VMH, KEGG or MetaCyc, so a group may be only a fragment of its pathway.

1. N-Acetyl-D-glucosamine-6-phosphate amidohydrolase (rxn01484_c0), EC 3.5.1.25
   H2O + N-Acetyl-D-glucosamine 6-phosphate <-> Acetate + D-Glucosamine phosphate  (cytosol_0)
   Genes: WP_003417418.1 or BKU49_RS17495

2. D-Glucosamine 1-phosphate 1,6-phosphomutase (rxn01485_c0), EC 5.4.2.10
   D-Glucosamine1-phosphate <-> D-Glucosamine phosphate  (cytosol_0)
   Genes: BKU49_RS18050 or WP_003418304.1

3. N-Acetyl-D-glucosamine 6-phosphate 2-epimerase (rxn01506_c0), EC 5.1.3.9
   N-Acetyl-D-glucosamine 6-phosphate <-> N-Acetylmannosamine 6-phosphate  (cytosol_0)
   Genes: BKU49_RS06035 or WP_003898740.1

4. UDP-N-acetylmuramate:NADP+ oxidoreductase (rxn02285_c0), EC 1.1.1.158, 1.3.1.98
   NADP + UDP-MurNAc <-> NADPH + H+ + UDP-N-acetylglucosamine enolpyruvate  (cytosol_0)
   Genes: WP_003402354.1 or BKU49_RS02480

5. Phosphoenolpyruvate UDP N acetyl D glucosamine 1 carboxyvinyl transferase (rxn00461_c0), EC 2.5.1.7
   UDP-N-acetylglucosamine + Phosphoenolpyruvate <-> Phosphate + UDP-N-acetylglucosamine enolpyruvate  (cytosol_0)
   Genes: BKU49_RS06930 or WP_003406845.1

6. UTP beta L arabinose 1 phosphate uridylyltransferase (rxn06306_c0), EC 2.7.7.64
   UTP + beta-L-Arabinose 1-phosphate <-> PPi + UDP-L-arabinose  (cytosol_0)
   Genes: WP_003415094.1 or BKU49_RS15615

7. N-Acetyl-D-glucosamine 1-phosphate 1,6-phosphomutase (rxn01505_c0), EC 5.4.2.3
   N-Acetyl-D-glucosamine 6-phosphate -> N-Acetyl-D-glucosamine1-phosphate  (cytosol_0)
   Genes: unknown gene

8. UTP:N-acetyl-alpha-D-glucosamine-1-phosphate uridylyltransferase (rxn00293_c0), EC 2.7.7.23
   UTP + N-Acetyl-D-glucosamine1-phosphate <-> PPi + UDP-N-acetylglucosamine  (cytosol_0)
   Genes: WP_003406249.1 or BKU49_RS06405

9. UDP-N-acetyl-D-glucosamine 4-epimerase (rxn00295_c0), EC 5.1.3.2, 5.1.3.7
   UDP-N-acetylglucosamine <-> UDP-N-acetyl-D-galactosamine  (cytosol_0)
   Genes: WP_003419610.1 or WP_003402868.1 or BKU49_RS19025 or WP_003402607.1 or BKU49_RS02590 or BKU49_RS02770

Genes: WP_003419610.1, WP_003402868.1, BKU49_RS19025, WP_003402607.1, BKU49_RS02590, BKU49_RS02770, WP_003417418.1, BKU49_RS17495, BKU49_RS06035, WP_003898740.1, WP_003402354.1, BKU49_RS02480, BKU49_RS06930, WP_003406845.1, WP_003415094.1, BKU49_RS15615, BKU49_RS18050, WP_003418304.1, WP_003406249.1, BKU49_RS06405